# Cardiolipin Biosynthesis CL(13:0/i-15:0/i-19:0/i-19:0) (SMP0197979)

Organism: Homo sapiens
Category: Metabolite Pathway / Metabolic

## Summary
Cardiolipin (CL) is an important component of the inner mitochondrial membrane where it constitutes about 20% of the total lipid composition. It is essential for the optimal function of numerous enzymes that are involved in mitochondrial energy metabolism (Wikipedia). Cardiolipin biosynthesis occurs mainly in the mitochondria, but there also exists an alternative synthesis route for CDP-diacylglycerol that takes place in the endoplasmic reticulum. This second route may supplement this pathway. All membrane-localized enzymes are coloured dark green in the image. First, dihydroxyacetone phosphate (or glycerone phosphate) from glycolysis is used by the cytosolic enzyme glycerol-3-phosphate dehydrogenase [NAD(+)] to synthesize sn-glycerol 3-phosphate. Second, the mitochondrial outer membrane enzyme glycerol-3-phosphate acyltransferase esterifies an acyl-group to the sn-1 position of sn-glycerol 3-phosphate to form 1-acyl-sn-glycerol 3-phosphate (lysophosphatidic acid or LPA). Third, the enzyme 1-acyl-sn-glycerol-3-phosphate acyltransferase converts LPA into phosphatidic acid (PA or 1,2-diacyl-sn-glycerol 3-phosphate) by esterifying an acyl-group to the sn-2 position of the glycerol backbone. PA is then transferred to the inner mitochondrial membrane to continue cardiolipin synthesis. Fourth, magnesium-dependent phosphatidate cytidylyltransferase catalyzes the conversion of PA into CDP-diacylglycerol. Fifth, CDP-diacylglycerol--glycerol-3-phosphate 3-phosphatidyltransferase synthesizes phosphatidylglycerophosphate (PGP). Sixth, phosphatidylglycerophosphatase and protein-tyrosine phosphatase dephosphorylates PGP to form phosphatidylglycerol (PG). Last, cardiolipin synthase catalyzes the synthesis of cardiolipin by transferring a phosphatidyl group from a second CDP-diacylglycerol to PG. It requires a divalent metal cation cofactor.

## Reactions among these elements
1. Dihydroxyacetone phosphate + NADH => Glycerol 3-phosphate + NAD; catalyst: Glycerol-3-phosphate dehydrogenase [NAD(+)], cytoplasmic (GPD1)

## Proteins
Glycerol-3-phosphate dehydrogenase [NAD(+)], cytoplasmic (GPD1, P21695); 1-Acyl-sn-glycerol-3-phosphate acyltransferase epsilon (AGPAT5, Q9NUQ2); Phosphatidate cytidylyltransferase 2 (CDS2, O95674); CDP-diacylglycerol--glycerol-3-phosphate 3-phosphatidyltransferase, mitochondrial (PGS1, Q32NB8); Phosphatidylglycerophosphatase and protein-tyrosine phosphatase 1 (PTPMT1, Q8WUK0); Cardiolipin synthase (CRLS1, Q9UJA2); Glycerol-3-phosphate acyltransferase

## Genes in the diagram
GPAM

## Metabolites
CDP-DG(i-19:0/i-19:0); Coenzyme A; Cytidine monophosphate; Cytidine triphosphate; Dihydroxyacetone phosphate; Glycerol 3-phosphate; Hydrogen Ion; Isopentadecanoyl-CoA; NAD; NADH; PG(16:0/16:0); Phosphate; Pyrophosphate; Tridecanoyl-CoA; Water

## References
PMID 16678169, PMID 21173190, PMID 22409430, PMID 18238778, PMID 16460752, PMID 24549054, PMID 7772607, PMID 14702039, PMID 17974005